# Biosynthesis of cofactors - Acinetobacter seifertii (part 1 of 2)
KEGG pathway asei01240
Organism: Acinetobacter seifertii (Prokaryotes > Bacteria > other Gammaproteobacteria > Acinetobacter)
Projected from a reference pathway through KEGG orthologs, so not all of it need apply to this organism.
Class: Pathway map

Heme biosynthesis, plants and bacteria, glutamate => heme (module M00121, complete in this genome):
1) L-Glutamate => L-Glutamyl-tRNA(Glu). tRNA(Glu) + L-Glutamate + ATP <=> L-Glutamyl-tRNA(Glu) + Diphosphate + AMP (R05578, EC 6.1.1.17). Catalysed by glutamyl-tRNA synthetase: I8T81_01600.
2) L-Glutamyl-tRNA(Glu) => (S)-4-Amino-5-oxopentanoate. L-Glutamyl-tRNA(Glu) + NADPH + H+ <=> (S)-4-Amino-5-oxopentanoate + tRNA(Glu) + NADP+ (R04109, EC 1.2.1.70). Catalysed by glutamyl-tRNA reductase: I8T81_14835.
3) (S)-4-Amino-5-oxopentanoate => 5-Aminolevulinate. 5-Aminolevulinate <=> (S)-4-Amino-5-oxopentanoate (R02272, EC 5.4.3.8). Catalysed by glutamate-1-semialdehyde 2,1-aminomutase: hemL (I8T81_05250).
4) 5-Aminolevulinate => Porphobilinogen. 2 5-Aminolevulinate <=> Porphobilinogen + 2 H2O (R00036, EC 4.2.1.24). Catalysed by porphobilinogen synthase: hemB (I8T81_14500).
5) Porphobilinogen => Hydroxymethylbilane. 4 Porphobilinogen + H2O <=> Hydroxymethylbilane + 4 Ammonia (R00084, EC 2.5.1.61). Catalysed by hydroxymethylbilane synthase: hemC (I8T81_17425).
6) Hydroxymethylbilane => Uroporphyrinogen III. Hydroxymethylbilane <=> Uroporphyrinogen III + H2O (R03165, EC 4.2.1.75). Catalysed by uroporphyrinogen-III synthase: I8T81_17420.
7) Uroporphyrinogen III => Coproporphyrinogen III. Uroporphyrinogen III <=> Coproporphyrinogen III + 4 CO2 (R03197, EC 4.1.1.37). Catalysed by uroporphyrinogen decarboxylase: I8T81_05575.
8) Coproporphyrinogen III => Protoporphyrinogen IX. Coproporphyrinogen III + Oxygen <=> Protoporphyrinogen IX + 2 CO2 + 2 H2O (R03220, EC 1.3.3.3). Catalysed by coproporphyrinogen III oxidase: hemF (I8T81_02100). Alternatively: Coproporphyrinogen III + 2 S-Adenosyl-L-methionine <=> Protoporphyrinogen IX + 2 CO2 + 2 L-Methionine + 2 5'-Deoxyadenosine (R06895, EC 1.3.98.3). Catalysed by oxygen-independent coproporphyrinogen III oxidase: I8T81_03455.
9) Protoporphyrinogen IX => Protoporphyrin. Protoporphyrinogen IX + 3 Acceptor <=> Protoporphyrin + 3 Reduced acceptor (R12605, EC 1.3.99.-). Catalysed by protoporphyrinogen IX oxidase: hemJ (I8T81_14720).
10) Protoporphyrin => Heme. Protoporphyrin + Fe2+ <=> Heme + 2 H+ (R00310, EC 4.98.1.1). Catalysed by protoporphyrin/coproporphyrin ferrochelatase: hemH (I8T81_16835).

Pimeloyl-ACP biosynthesis, BioC-BioH pathway, malonyl-ACP => pimeloyl-ACP (module M00572, complete in this genome):
1) Malonyl-[acyl-carrier protein] => Malonyl-[acp] methyl ester. S-Adenosyl-L-methionine + Malonyl-[acyl-carrier protein] <=> S-Adenosyl-L-homocysteine + Malonyl-[acp] methyl ester (R09543, EC 2.1.1.197). Catalysed by malonyl-CoA O-methyltransferase: bioC (I8T81_14980).
2) Malonyl-[acp] methyl ester => 3-Ketoglutaryl-[acp] methyl ester. Malonyl-[acp] methyl ester + Malonyl-[acyl-carrier protein] <=> 3-Ketoglutaryl-[acp] methyl ester + CO2 + Acyl-carrier protein (R10115, EC 2.3.1.41). Catalysed by 3-oxoacyl-[acyl-carrier-protein] synthase I: I8T81_14715, I8T81_18315.
3) 3-Ketoglutaryl-[acp] methyl ester => 3-Hydroxyglutaryl-[acp] methyl ester. 3-Ketoglutaryl-[acp] methyl ester + NADPH + H+ <=> 3-Hydroxyglutaryl-[acp] methyl ester + NADP+ (R10116, EC 1.1.1.100). Catalysed by 3-oxoacyl-[acyl-carrier protein] reductase: I8T81_07490, I8T81_08465, I8T81_08475, I8T81_08720, I8T81_11485, I8T81_12410, I8T81_12570, fabG (I8T81_14930).
4) 3-Hydroxyglutaryl-[acp] methyl ester => Enoylglutaryl-[acp] methyl ester. 3-Hydroxyglutaryl-[acp] methyl ester <=> Enoylglutaryl-[acp] methyl ester + H2O (R10117, EC 4.2.1.59). Catalysed by 3-hydroxyacyl-[acyl-carrier-protein] dehydratase: fabZ (I8T81_07880).
5) Enoylglutaryl-[acp] methyl ester => Glutaryl-[acp] methyl ester. Enoylglutaryl-[acp] methyl ester + NADPH + H+ <=> Glutaryl-[acp] methyl ester + NADP+ (R10118, EC 1.3.1.10). Catalysed by enoyl-[acyl-carrier protein] reductase I: I8T81_16155.
6) Glutaryl-[acp] methyl ester => 3-Ketopimeloyl-[acp] methyl ester. Glutaryl-[acp] methyl ester + Malonyl-[acyl-carrier protein] <=> 3-Ketopimeloyl-[acp] methyl ester + CO2 + Acyl-carrier protein (R10119, EC 2.3.1.41). Catalysed by 3-oxoacyl-[acyl-carrier-protein] synthase I: I8T81_14715, I8T81_18315.
7) 3-Ketopimeloyl-[acp] methyl ester => 3-Hydroxypimeloyl-[acp] methyl ester. 3-Ketopimeloyl-[acp] methyl ester + NADPH + H+ <=> 3-Hydroxypimeloyl-[acp] methyl ester + NADP+ (R10120, EC 1.1.1.100). Catalysed by 3-oxoacyl-[acyl-carrier protein] reductase: I8T81_07490, I8T81_08465, I8T81_08475, I8T81_08720, I8T81_11485, I8T81_12410, I8T81_12570, fabG.
8) 3-Hydroxypimeloyl-[acp] methyl ester => Enoylpimeloyl-[acp] methyl ester. 3-Hydroxypimeloyl-[acp] methyl ester <=> Enoylpimeloyl-[acp] methyl ester + H2O (R10121, EC 4.2.1.59). Catalysed by 3-hydroxyacyl-[acyl-carrier-protein] dehydratase: fabZ.
9) Enoylpimeloyl-[acp] methyl ester => Pimeloyl-[acyl-carrier protein] methyl ester. Enoylpimeloyl-[acp] methyl ester + NADPH + H+ <=> Pimeloyl-[acyl-carrier protein] methyl ester + NADP+ (R10122, EC 1.3.1.10). Catalysed by enoyl-[acyl-carrier protein] reductase I: I8T81_16155.
10) Pimeloyl-[acyl-carrier protein] methyl ester => Pimeloyl-[acyl-carrier protein]. Pimeloyl-[acyl-carrier protein] methyl ester + H2O <=> Pimeloyl-[acyl-carrier protein] + Methanol (R09725, EC 3.1.1.85). Catalysed by pimeloyl-[acyl-carrier protein] methyl ester esterase: I8T81_14995.

Siroheme biosynthesis, glutamyl-tRNA => siroheme (module M00846, complete in this genome):
1) L-Glutamyl-tRNA(Glu) => (S)-4-Amino-5-oxopentanoate. Reaction R04109 (I8T81_14835), as in step 2 of module M00121.
2) (S)-4-Amino-5-oxopentanoate => 5-Aminolevulinate. Reaction R02272 (hemL), as in step 3 of module M00121.
3) 5-Aminolevulinate => Porphobilinogen. Reaction R00036 (hemB), as in step 4 of module M00121.
4) Porphobilinogen => Hydroxymethylbilane. Reaction R00084 (hemC), as in step 5 of module M00121.
5) Hydroxymethylbilane => Uroporphyrinogen III. Reaction R03165 (I8T81_17420), as in step 6 of module M00121.
6) Uroporphyrinogen III => Precorrin 2. 2 S-Adenosyl-L-methionine + Uroporphyrinogen III <=> 2 S-Adenosyl-L-homocysteine + Precorrin 2 (R03194, EC 2.1.1.107). Catalysed by uroporphyrin-III C-methyltransferase / precorrin-2 dehydrogenase / sirohydrochlorin ferrochelatase: cobA (I8T81_03935).
7) Precorrin 2 => Sirohydrochlorin. Precorrin 2 + NAD+ <=> Sirohydrochlorin + NADH + H+ (R03947, EC 1.3.1.76). Catalysed by uroporphyrin-III C-methyltransferase / precorrin-2 dehydrogenase / sirohydrochlorin ferrochelatase: cobA.
8) Sirohydrochlorin => Siroheme. Siroheme + 2 H+ <=> Fe2+ + Sirohydrochlorin (R02864, EC 4.99.1.4). Catalysed by uroporphyrin-III C-methyltransferase / precorrin-2 dehydrogenase / sirohydrochlorin ferrochelatase: cobA.

Tetrahydrofolate biosynthesis, GTP => THF (module M00126, complete in this genome):
1) GTP => Formamidopyrimidine nucleoside triphosphate. GTP + H2O <=> Formamidopyrimidine nucleoside triphosphate (R00428, EC 3.5.4.16). Catalysed by GTP cyclohydrolase IA: folE (I8T81_05600); GTP cyclohydrolase IB: I8T81_12670.
2) Formamidopyrimidine nucleoside triphosphate => 2,5-Diaminopyrimidine nucleoside triphosphate. Formamidopyrimidine nucleoside triphosphate + H2O <=> 2,5-Diaminopyrimidine nucleoside triphosphate + Formate (R05046, EC 3.5.4.16). Catalysed by GTP cyclohydrolase IA: folE; GTP cyclohydrolase IB: I8T81_12670.
3) 2,5-Diaminopyrimidine nucleoside triphosphate <=> 2,5-Diamino-6-(5'-triphosphoryl-3',4'-trihydroxy-2'-oxopentyl)-amino-4-oxopyrimidine (R05048, EC 3.5.4.16). Catalysed by GTP cyclohydrolase IA: folE; GTP cyclohydrolase IB: I8T81_12670.
4) 2,5-Diamino-6-(5'-triphosphoryl-3',4'-trihydroxy-2'-oxopentyl)-amino-4-oxopyrimidine => 7,8-Dihydroneopterin 3'-triphosphate. 7,8-Dihydroneopterin 3'-triphosphate + H2O <=> 2,5-Diamino-6-(5'-triphosphoryl-3',4'-trihydroxy-2'-oxopentyl)-amino-4-oxopyrimidine (R04639, EC 3.5.4.16). Catalysed by GTP cyclohydrolase IA: folE; GTP cyclohydrolase IB: I8T81_12670.
5) 7,8-Dihydroneopterin 3'-triphosphate => Dihydroneopterin phosphate. Reaction R04638. No gene is listed for this step.
6) Dihydroneopterin phosphate => 7,8-Dihydroneopterin. Reaction R04621. No gene is listed for this step.
  Alternative to steps 5-6: 7,8-Dihydroneopterin 3'-triphosphate => 7,8-Dihydroneopterin. 7,8-Dihydroneopterin 3'-triphosphate + 3 H2O <=> 7,8-Dihydroneopterin + 3 Orthophosphate (R04620, EC 3.1.3.1). Catalysed by alkaline phosphatase D: I8T81_04185.
7) 7,8-Dihydroneopterin => 6-(Hydroxymethyl)-7,8-dihydropterin. 7,8-Dihydroneopterin <=> Glycolaldehyde + 6-(Hydroxymethyl)-7,8-dihydropterin (R03504, EC 4.1.2.25). Catalysed by 7,8-dihydroneopterin aldolase/epimerase/oxygenase: folB (I8T81_07020).
8) 6-(Hydroxymethyl)-7,8-dihydropterin => 6-Hydroxymethyl-7,8-dihydropterin diphosphate. ATP + 6-(Hydroxymethyl)-7,8-dihydropterin <=> AMP + 6-Hydroxymethyl-7,8-dihydropterin diphosphate (R03503, EC 2.7.6.3). Catalysed by 2-amino-4-hydroxy-6-hydroxymethyldihydropteridine diphosphokinase: I8T81_07025, folK (I8T81_15920).
9) From the product of step 7: 6-(Hydroxymethyl)-7,8-dihydropterin => Dihydropteroate. 6-(Hydroxymethyl)-7,8-dihydropterin + 4-Aminobenzoate <=> Dihydropteroate + H2O (R03066, EC 2.5.1.15). Catalysed by dihydropteroate synthase: folP (I8T81_04165).
10) From the product of step 8: 6-Hydroxymethyl-7,8-dihydropterin diphosphate => Dihydropteroate. 6-Hydroxymethyl-7,8-dihydropterin diphosphate + 4-Aminobenzoate <=> Diphosphate + Dihydropteroate (R03067, EC 2.5.1.15). Catalysed by dihydropteroate synthase: folP.
11) Dihydropteroate => Dihydrofolate. ATP + Dihydropteroate + L-Glutamate <=> ADP + Orthophosphate + Dihydrofolate (R02237, EC 6.3.2.12, 6.3.2.17). Catalysed by dihydrofolate synthase / folylpolyglutamate synthase: folC (I8T81_03170).
12) Dihydrofolate <=> Tetrahydrofolate. Tetrahydrofolate + NAD+ <=> Dihydrofolate + NADH + H+ (R00936, EC 1.5.1.3). Catalysed by dihydrofolate reductase: I8T81_16430. Alternatively: Tetrahydrofolate + NADP+ <=> Dihydrofolate + NADPH + H+ (R00939, EC 1.5.1.3). Catalysed by dihydrofolate reductase: I8T81_16430.

Pyrimidine ribonucleotide biosynthesis, UMP => UDP/UTP,CDP/CTP (module M00052, complete in this genome):
1) UMP <=> UDP. ATP + UMP <=> ADP + UDP (R00158, EC 2.7.4.22). Catalysed by uridylate kinase: pyrH (I8T81_07835).
2) UDP <=> UTP. ATP + UDP <=> ADP + UTP (R00156, EC 2.7.4.6). Catalysed by nucleoside-diphosphate kinase: ndk (I8T81_16235).
3) UTP => CTP. ATP + UTP + Ammonia <=> ADP + Orthophosphate + CTP (R00571, EC 6.3.4.2). Catalysed by CTP synthase: I8T81_08255. Alternatively: ATP + UTP + L-Glutamine + H2O <=> ADP + Orthophosphate + CTP + L-Glutamate (R00573, EC 6.3.4.2). Catalysed by CTP synthase: I8T81_08255.
4) CTP <=> CDP. ATP + CDP <=> ADP + CTP (R00570, EC 2.7.4.6). Catalysed by nucleoside-diphosphate kinase: ndk.

Coenzyme A biosynthesis, pantothenate => CoA (module M00120, complete in this genome):
1) Pantothenate => D-4'-Phosphopantothenate. ATP + Pantothenate <=> ADP + D-4'-Phosphopantothenate (R03018, EC 2.7.1.33). Catalysed by type III pantothenate kinase: I8T81_15050.
2) D-4'-Phosphopantothenate => (R)-4'-Phosphopantothenoyl-L-cysteine. CTP + D-4'-Phosphopantothenate + L-Cysteine <=> CMP + Diphosphate + (R)-4'-Phosphopantothenoyl-L-cysteine (R04231, EC 6.3.2.5). Catalysed by phosphopantothenoylcysteine decarboxylase / phosphopantothenate---cysteine ligase: coaBC (I8T81_02885).
3) (R)-4'-Phosphopantothenoyl-L-cysteine => Pantetheine 4'-phosphate. (R)-4'-Phosphopantothenoyl-L-cysteine <=> Pantetheine 4'-phosphate + CO2 (R03269, EC 4.1.1.36). Catalysed by phosphopantothenoylcysteine decarboxylase / phosphopantothenate---cysteine ligase: coaBC.
4) Pantetheine 4'-phosphate => Dephospho-CoA. ATP + Pantetheine 4'-phosphate <=> Diphosphate + Dephospho-CoA (R03035, EC 2.7.7.3). Catalysed by pantetheine-phosphate adenylyltransferase: coaD (I8T81_14800).
5) Dephospho-CoA => CoA. ATP + Dephospho-CoA <=> ADP + CoA (R00130, EC 2.7.1.24). Catalysed by dephospho-CoA kinase: I8T81_17125.

Biotin biosynthesis, pimeloyl-ACP/CoA => biotin (module M00123, complete in this genome):
1) Pimeloyl-[acyl-carrier protein] => 8-Amino-7-oxononanoate. Pimeloyl-[acyl-carrier protein] + L-Alanine <=> 8-Amino-7-oxononanoate + Acyl-carrier protein + CO2 (R10124, EC 2.3.1.47). Catalysed by 8-amino-7-oxononanoate synthase: I8T81_14985.
2) New starting compound: Pimeloyl-CoA => 8-Amino-7-oxononanoate. Pimeloyl-CoA + L-Alanine <=> 8-Amino-7-oxononanoate + CoA + CO2 (R03210, EC 2.3.1.47). Catalysed by 8-amino-7-oxononanoate synthase: I8T81_14985.
3) 8-Amino-7-oxononanoate => 7,8-Diaminononanoate. S-Adenosyl-L-methionine + 8-Amino-7-oxononanoate <=> S-Adenosyl-4-methylthio-2-oxobutanoate + 7,8-Diaminononanoate (R03231, EC 2.6.1.62). Catalysed by adenosylmethionine---8-amino-7-oxononanoate aminotransferase: bioA (I8T81_14990).
4) 7,8-Diaminononanoate => Dethiobiotin. ATP + 7,8-Diaminononanoate + CO2 <=> ADP + Orthophosphate + Dethiobiotin (R03182, EC 6.3.3.3). Catalysed by dethiobiotin synthetase: bioD (I8T81_14975).
5) Dethiobiotin => Biotin. Dethiobiotin + Sulfur donor + 2 S-Adenosyl-L-methionine + 2 e- + 2 H+ <=> Biotin + 2 L-Methionine + 2 5'-Deoxyadenosine (R01078, EC 2.8.1.6). Catalysed by biotin synthase: bioB (I8T81_10995).

Adenine ribonucleotide biosynthesis, IMP => ADP,ATP (module M00049, complete in this genome):
1) IMP => N6-(1,2-Dicarboxyethyl)-AMP. GTP + IMP + L-Aspartate <=> GDP + Orthophosphate + N6-(1,2-Dicarboxyethyl)-AMP (R01135, EC 6.3.4.4). Catalysed by adenylosuccinate synthase: I8T81_13200.
2) N6-(1,2-Dicarboxyethyl)-AMP => AMP. N6-(1,2-Dicarboxyethyl)-AMP <=> Fumarate + AMP (R01083, EC 4.3.2.2). Catalysed by adenylosuccinate lyase: purB (I8T81_05375).
3) AMP => ADP. ATP + AMP <=> 2 ADP (R00127, EC 2.7.4.3). Catalysed by adenylate kinase: adk (I8T81_13900).
4) ADP => ATP. ATP + NDP <=> ADP + Nucleoside triphosphate (R00331, EC 2.7.4.6). Catalysed by nucleoside-diphosphate kinase: ndk.

Lipoic acid biosynthesis, plants and bacteria, octanoyl-ACP => dihydrolipoyl-E2/H (module M00881, complete in this genome):
1) Octanoyl-[acp] => [Lipoyl-carrier protein E2]-N6-octanoyl-L-lysine. Octanoyl-[acp] + Lipoyl-carrier protein E2 <=> [Lipoyl-carrier protein E2]-N6-octanoyl-L-lysine + Acyl-carrier protein (R12427, EC 2.3.1.181). Catalysed by lipoyl(octanoyl) transferase: lipB (I8T81_03970).
2) [Lipoyl-carrier protein E2]-N6-octanoyl-L-lysine => Enzyme N6-(dihydrolipoyl)lysine. [Lipoyl-carrier protein E2]-N6-octanoyl-L-lysine + [Fe-S] cluster scaffold protein carrying a [4Fe-4S]2+ cluster + 2 S-Adenosyl-L-methionine + 2 Reduced [2Fe-2S] ferredoxin + 8 H+ <=> Enzyme N6-(dihydrolipoyl)lysine + [Fe-S] cluster scaffold protein + 2 Hydrogen sulfide + 4 Fe2+ + 2 L-Methionine + 2 5'-Deoxyadenosine + 2 Oxidized [2Fe-2S] ferredoxin (R12423, EC 2.8.1.8). Catalysed by lipoyl synthase: lipA (I8T81_05755), lipA (I8T81_10170).
3) From the substrate of step 1: Octanoyl-[acp] => [Glycine cleavage system H]-N6-octanoyl-L-lysine. Octanoyl-[acp] + Glycine cleavage system H <=> [Glycine cleavage system H]-N6-octanoyl-L-lysine + Acyl-carrier protein (R12428, EC 2.3.1.181). Catalysed by lipoyl(octanoyl) transferase: lipB.
4) [Glycine cleavage system H]-N6-octanoyl-L-lysine => Dihydrolipoylprotein. [Glycine cleavage system H]-N6-octanoyl-L-lysine + [Fe-S] cluster scaffold protein carrying a [4Fe-4S]2+ cluster + 2 S-Adenosyl-L-methionine + 2 Reduced [2Fe-2S] ferredoxin + 8 H+ <=> Dihydrolipoylprotein + [Fe-S] cluster scaffold protein + 2 Hydrogen sulfide + 4 Fe2+ + 2 L-Methionine + 2 5'-Deoxyadenosine + 2 Oxidized [2Fe-2S] ferredoxin (R12424, EC 2.8.1.8). Catalysed by lipoyl synthase: lipA.

Glutathione biosynthesis, glutamate => glutathione (module M00118, complete in this genome):
1) L-Glutamate => gamma-L-Glutamyl-L-cysteine. ATP + L-Glutamate + L-Cysteine <=> ADP + Orthophosphate + gamma-L-Glutamyl-L-cysteine (R00894, EC 6.3.2.2). Catalysed by glutamate---cysteine ligase: I8T81_00575.
2) gamma-L-Glutamyl-L-cysteine => Glutathione. ATP + gamma-L-Glutamyl-L-cysteine + Glycine <=> ADP + Orthophosphate + Glutathione (R00497, EC 6.3.2.3). Catalysed by glutathione synthase: gshB (I8T81_00830).

Riboflavin biosynthesis, plants and bacteria, GTP => riboflavin/FMN/FAD (module M00125, partly present):
1) GTP => 2,5-Diamino-6-(5-phospho-D-ribosylamino)pyrimidin-4(3H)-one. GTP + 4 H2O <=> Formate + 2,5-Diamino-6-(5-phospho-D-ribosylamino)pyrimidin-4(3H)-one + 2 Orthophosphate (R00425, EC 3.5.4.25). Catalysed by GTP cyclohydrolase II: ribA (I8T81_02105); 3,4-dihydroxy 2-butanone 4-phosphate synthase / GTP cyclohydrolase II: ribB (I8T81_00470).
2) 2,5-Diamino-6-(5-phospho-D-ribosylamino)pyrimidin-4(3H)-one => 5-Amino-6-(5'-phosphoribosylamino)uracil. 2,5-Diamino-6-(5-phospho-D-ribosylamino)pyrimidin-4(3H)-one + H2O <=> 5-Amino-6-(5'-phosphoribosylamino)uracil + Ammonia (R03459, EC 3.5.4.26). Catalysed by diaminohydroxyphosphoribosylaminopyrimidine deaminase / 5-amino-6-(5-phosphoribosylamino)uracil reductase: ribD (I8T81_17615).
3) 5-Amino-6-(5'-phosphoribosylamino)uracil => 5-Amino-6-(5'-phospho-D-ribitylamino)uracil. 5-Amino-6-(5'-phospho-D-ribitylamino)uracil + NADP+ <=> 5-Amino-6-(5'-phosphoribosylamino)uracil + NADPH + H+ (R03458, EC 1.1.1.193). Catalysed by diaminohydroxyphosphoribosylaminopyrimidine deaminase / 5-amino-6-(5-phosphoribosylamino)uracil reductase: ribD.
4) 5-Amino-6-(5'-phospho-D-ribitylamino)uracil => 5-Amino-6-(1-D-ribitylamino)uracil. Reaction R07280. No gene is listed for this step.
5) New starting compound: D-Ribulose 5-phosphate => L-3,4-Dihydroxybutan-2-one 4-phosphate. D-Ribulose 5-phosphate <=> L-3,4-Dihydroxybutan-2-one 4-phosphate + Formate (R07281, EC 4.1.99.12). Catalysed by 3,4-dihydroxy 2-butanone 4-phosphate synthase: ribB (I8T81_14905); 3,4-dihydroxy 2-butanone 4-phosphate synthase / GTP cyclohydrolase II: ribB.
6) 5-Amino-6-(1-D-ribitylamino)uracil + L-3,4-Dihydroxybutan-2-one 4-phosphate => 6,7-Dimethyl-8-(D-ribityl)lumazine. 5-Amino-6-(1-D-ribitylamino)uracil + L-3,4-Dihydroxybutan-2-one 4-phosphate <=> 6,7-Dimethyl-8-(D-ribityl)lumazine + 2 H2O + Orthophosphate (R04457, EC 2.5.1.78). Catalysed by 6,7-dimethyl-8-ribityllumazine synthase: ribE (I8T81_00465).
7) 6,7-Dimethyl-8-(D-ribityl)lumazine => Riboflavin. 2 6,7-Dimethyl-8-(D-ribityl)lumazine <=> Riboflavin + 5-Amino-6-(1-D-ribitylamino)uracil (R00066, EC 2.5.1.9). Catalysed by riboflavin synthase: I8T81_17605.
8) Riboflavin => FMN. ATP + Riboflavin <=> ADP + FMN (R00549, EC 2.7.1.26). Catalysed by riboflavin kinase / FMN adenylyltransferase: ribF (I8T81_18645).
9) FMN => FAD. ATP + FMN <=> Diphosphate + FAD (R00161, EC 2.7.7.2). Catalysed by riboflavin kinase / FMN adenylyltransferase: ribF.

Ubiquinone biosynthesis, prokaryotes, chorismate (+ polyprenyl-PP) => ubiquinol (module M00117, partly present):
1) Chorismate <=> 4-Hydroxybenzoate. 4-Hydroxybenzoate + Pyruvate <=> Chorismate (R01302, EC 4.1.3.40). Catalysed by chorismate lyase: I8T81_05655.
2) 4-Hydroxybenzoate + all-trans-Polyprenyl diphosphate => 4-Hydroxy-3-polyprenylbenzoate. all-trans-Polyprenyl diphosphate + 4-Hydroxybenzoate <=> 4-Hydroxy-3-polyprenylbenzoate + Diphosphate (R05000, EC 2.5.1.39). Catalysed by 4-hydroxybenzoate polyprenyltransferase: ubiA (I8T81_05660).
3) 4-Hydroxy-3-polyprenylbenzoate => 2-Polyprenylphenol. Reaction R04985. No gene is listed for this step.
4) 2-Polyprenylphenol => 2-Polyprenyl-6-hydroxyphenol. 2-Polyprenylphenol + NADPH + H+ + Oxygen <=> 2-Polyprenyl-6-hydroxyphenol + NADP+ + H2O (R08768, EC 1.14.13.240). Catalysed by 2-polyprenylphenol 6-hydroxylase: I8T81_13780.
5) 2-Polyprenyl-6-hydroxyphenol => 2-Polyprenyl-6-methoxyphenol. 2-Polyprenyl-6-hydroxyphenol + S-Adenosyl-L-methionine <=> 2-Polyprenyl-6-methoxyphenol + S-Adenosyl-L-homocysteine (R08769, EC 2.1.1.222). Catalysed by 2-polyprenyl-6-hydroxyphenyl methylase / 3-demethylubiquinone-9 3-methyltransferase: ubiG (I8T81_18575).
6) 2-Polyprenyl-6-methoxyphenol => 2-Methoxy-6-all-trans-polyprenyl-1,4-benzoquinol. 2-Polyprenyl-6-methoxyphenol + Oxygen <=> 2-Methoxy-6-all-trans-polyprenyl-1,4-benzoquinol + H2O (R12658, EC 1.14.13.-). Catalysed by 2-octaprenyl-6-methoxyphenol hydroxylase: ubiH (I8T81_13785).
